Cysteine and methionine metabolism in Bacteroides intestinalis CAG:315
Subsystem of 1263048.0 (lanl/friendlyNets), a genome-scale metabolic model of Bacteroides intestinalis CAG:315. It holds 16 reactions and 16 genes.
The model file names no subsystems; reactions are grouped by the subsystem or pathway that their identifiers have in BiGG, VMH, KEGG or MetaCyc, so a group may be only a fragment of its pathway.

- Acetyl-CoA + L-Serine → CoA + O-Acetyl-L-serine in the cytosol. acetyl-CoA:L-serine O-acetyltransferase (EC 2.3.1.30), encoded by CDD94486.1.
- H2S + O-Acetyl-L-serine → Acetate + L-Cysteine in the cytosol. O3-acetyl-L-serine:hydrogen-sulfide 2-amino-2-carboxyethyltransferase (EC 2.5.1.47, 2.5.1.65), encoded by CDD94485.1.
- 2-Oxoglutarate + L-Cysteine ⇌ Mercaptopyruvate + L-Glutamate in the cytosol. L-Cysteine:2-oxoglutarate aminotransferase (EC 2.6.1.1, 2.6.1.3), encoded by CDD96835.1 or CDD90867.1.
- L-Cysteine + O-Succinyl-L-homoserine ⇌ (2R)-2-azaniumyl-4-{[(2R)-2-azaniumyl-2-carboxylatoethyl]sulfanyl}butanoate + Succinate + H+ in the cytosol. O-Succinyl-L-homoserine succinate-lyase (adding cysteine) (EC 2.5.1.48, 4.2.99.9), encoded by CDD92020.1 or CDD93290.1.
- Homocysteine + O-Acetyl-L-serine → Acetate + H+ + (2R)-2-azaniumyl-4-{[(2R)-2-azaniumyl-2-carboxylatoethyl]sulfanyl}butanoate in the cytosol. O3-acetyl-L-serine:L-homocysteine S-(2-amino-2-carboxyethyl)transferase (EC 2.5.1.134), no gene assigned.
- 5-Methylthioadenosine + H2O ⇌ Adenine + 5-Methylthio-D-ribose in the cytosol. Methylthioadenosine methylthioribohydrolase (EC 3.2.2.16, 3.2.2.9), encoded by CDD91730.1 and CDD91730.1.
- S-Adenosyl-homocysteine + H2O ⇌ S-Ribosylhomocysteine + Adenine in the cytosol. S-Adenosyl-L-homocysteine homocysteinylribohydrolase (EC 3.2.2.9), encoded by CDD91730.1.
- H2S + O-Acetyl-L-homoserine → Acetate + Homocysteine in the cytosol. O-acetyl-L-homoserine:hydrogen sulfide S-(3-amino-3-carboxypropyl)transferase (EC 2.5.1.49, 4.2.99.10), encoded by CDD92020.1 or CDD93290.1.
- Homocysteine + 5-Methyltetrahydrofolate ⇌ L-Methionine + Tetrahydrofolate in the cytosol. 5-Methyltetrahydrofolate:L-homocysteine S-methyltransferase (EC 2.1.1.13), encoded by CDD94324.1 or CDD96677.1 or CDD93031.1 or CDD92078.1.
- L-Methionine + H2O + ATP → S-Adenosyl-L-methionine + Phosphate + PPi + H+ in the cytosol. ATP:L-methionine S-adenosyltransferase (EC 2.5.1.6), encoded by CDD94531.1.
- S-Adenosyl-L-methionine → S-Adenosyl-homocysteine + H+ in the cytosol. S-adenosyl-L-methionine:premithramycin-A3' C-methyltransferase (EC 2.1.1.-), no gene assigned.
- H2O + S-Adenosyl-homocysteine ⇌ Homocysteine + Adenosine in the cytosol. S-Adenosyl-L-homocysteine hydrolase (EC 3.3.1.1), encoded by CDD98086.1.
- H2O + L-Methionine + trdox ⇌ L-Methionine S-oxide + trdrd in the cytosol. L-methionine:oxidized-thioredoxin S-oxidoreductase (EC 1.8.4.13, 1.8.4.14), encoded by CDD93330.1 or CDD94871.1.
- O-Acetyl-L-homoserine + H2S2O3 + trdrd → Acetate + H+ + Sulfite + Homocysteine + trdox in the cytosol. O-acetyl-L-homoserine acetate-lyase (L-homocysteine forming), encoded by CDD92020.1 or CDD93290.1.
- Succinyl-CoA + L-Homoserine → CoA + O-Succinyl-L-homoserine in the cytosol. Succinyl-CoA:L-homoserine O-succinyltransferase (EC 2.3.1.46), encoded by CDD92169.1.
- O-Succinyl-L-homoserine + H2S → Homocysteine + Succinate in the cytosol. O4-succinyl-L-homoserine:hydrogen sulfide S-(3-amino-3-carboxypropyl)transferase (EC 2.5.1.-, 2.5.1.48), encoded by CDD92020.1 or CDD93290.1.